Phenylalanine, tyrosine and tryptophan biosynthesis - Cellulomonas sp. JZ18
KEGG pathway cej00400
Organism: Cellulomonas sp. JZ18 (Prokaryotes > Bacteria > Actinomycetota > Cellulomonas)
Projected from a reference pathway through KEGG orthologs, so not all of it need apply to this organism.
Only part of this genome's gene assignments is listed here.
Class: Metabolism > Amino acid metabolism

## Reactions
- Phosphoenolpyruvate + D-Erythrose 4-phosphate => 2-Dehydro-3-deoxy-D-arabino-heptonate 7-phosphate. Phosphoenolpyruvate + D-Erythrose 4-phosphate + H2O <=> 2-Dehydro-3-deoxy-D-arabino-heptonate 7-phosphate + Orthophosphate (R01826, EC 2.5.1.54). Catalysed by 3-deoxy-7-phosphoheptulonate synthase: GC089_07690.
- 3-Dehydroquinate <=> 3-Dehydroshikimate. 3-Dehydroquinate <=> 3-Dehydroshikimate + H2O (R03084, EC 4.2.1.10). Catalysed by 3-dehydroquinate dehydratase I: aroD (GC089_17690).
- 5-O-(1-Carboxyvinyl)-3-phosphoshikimate => Chorismate. 5-O-(1-Carboxyvinyl)-3-phosphoshikimate <=> Chorismate + Orthophosphate (R01714, EC 4.2.3.5). Catalysed by chorismate synthase: aroC (GC089_09160).
- Chorismate => Anthranilate. Chorismate + Ammonia <=> Anthranilate + Pyruvate + H2O (R00985, EC 4.1.3.27). Catalysed by anthranilate synthase component I: GC089_08055.
- Chorismate => Anthranilate. Chorismate + L-Glutamine <=> Anthranilate + Pyruvate + L-Glutamate (R00986, EC 4.1.3.27). Catalysed by anthranilate synthase component I: GC089_08055.
- N-(5-Phospho-D-ribosyl)anthranilate <=> 1-(2-Carboxyphenylamino)-1-deoxy-D-ribulose 5-phosphate (R03509, EC 5.3.1.24). Catalysed by phosphoribosyl isomerase A: priA (GC089_10505).
- 1-(2-Carboxyphenylamino)-1-deoxy-D-ribulose 5-phosphate <=> Indoleglycerol phosphate. 1-(2-Carboxyphenylamino)-1-deoxy-D-ribulose 5-phosphate <=> Indoleglycerol phosphate + CO2 + H2O (R03508, EC 4.1.1.48). Catalysed by indole-3-glycerol phosphate synthase: trpC (GC089_08085).
- Indoleglycerol phosphate <=> L-Tryptophan. L-Serine + Indoleglycerol phosphate <=> L-Tryptophan + D-Glyceraldehyde 3-phosphate + H2O (R02722, EC 4.2.1.20). Catalysed by tryptophan synthase beta chain: trpB (GC089_08090).
- Prephenate => Phenylpyruvate. Prephenate <=> Phenylpyruvate + H2O + CO2 (R01373, EC 4.2.1.51). Catalysed by prephenate dehydratase: pheA (GC089_01440).
- Phenylpyruvate <=> L-Phenylalanine. L-Phenylalanine + 2-Oxoglutarate <=> Phenylpyruvate + L-Glutamate (R00694, EC 2.6.1.1). Catalysed by aspartate aminotransferase: GC089_04490.
- 3-(4-Hydroxyphenyl)pyruvate <=> L-Tyrosine. L-Tyrosine + 2-Oxoglutarate <=> 3-(4-Hydroxyphenyl)pyruvate + L-Glutamate (R00734, EC 2.6.1.1). Catalysed by aspartate aminotransferase: GC089_04490.
- L-Arogenate => L-Phenylalanine. L-Arogenate <=> L-Phenylalanine + H2O + CO2 (R00691, EC 4.2.1.51). Catalysed by prephenate dehydratase: pheA.
- Indoleglycerol phosphate <=> Indole. Indoleglycerol phosphate <=> Indole + D-Glyceraldehyde 3-phosphate (R02340, EC 4.2.1.20). Catalysed by tryptophan synthase beta chain: trpB.
- Indole => L-Tryptophan. L-Serine + Indole <=> L-Tryptophan + H2O (R00674, EC 4.2.1.20). Catalysed by tryptophan synthase beta chain: trpB.
